A KEGG organism pathway
Organism: Serratia sp. UGAL515B_01 (Prokaryotes > Bacteria > Enterobacteria > Serratia)
Genes are placed on KEGG's reference pathway by orthology. The organism may not use every step.
Only part of this genome's gene assignments is listed here.

## Reactions
* 5-Carboxy-2-pentenoyl-CoA => (3S)-3-Hydroxyadipyl-CoA. 5-Carboxy-2-pentenoyl-CoA + H2O <=> (3S)-3-Hydroxyadipyl-CoA (R06942, EC 4.2.1.17). Catalysed by 3-hydroxyacyl-CoA dehydrogenase / enoyl-CoA hydratase / 3-hydroxybutyryl-CoA epimerase: fadJ (OK023_10475); 3-hydroxyacyl-CoA dehydrogenase / enoyl-CoA hydratase / 3-hydroxybutyryl-CoA epimerase / enoyl-CoA isomerase: fadB (OK023_19040).
* (3S)-3-Hydroxyadipyl-CoA => 3-Oxoadipyl-CoA. (3S)-3-Hydroxyadipyl-CoA + NAD+ <=> 3-Oxoadipyl-CoA + NADH + H+ (R06941, EC 1.1.1.35). Catalysed by 3-hydroxyacyl-CoA dehydrogenase / enoyl-CoA hydratase / 3-hydroxybutyryl-CoA epimerase: fadJ; 3-hydroxyacyl-CoA dehydrogenase / enoyl-CoA hydratase / 3-hydroxybutyryl-CoA epimerase / enoyl-CoA isomerase: fadB.

This pathway is Caprolactam degradation - Serratia sp. UGAL515B_01.
KEGG pathway seru00930
Class: Metabolism > Xenobiotics biodegradation and metabolism
